One subsystem of Path2Models BMID000000141096, a genome-scale metabolic model of Acinetobacter baumannii (strain AB0057): 15 reactions and 15 genes.
The model assigns no subsystems; reactions are grouped by the KEGG pathway of their KEGG reaction, so a group may be only a fragment of its pathway. Arrows are two-way because the pipeline did not curate directions.

1. Biotinyl-5'-AMP:apo-[carboxylase] ligase (AMP-forming), EC 6.3.4.10, 6.3.4.11, 6.3.4.15, 6.3.4.9
   H(+) + AMP + Holo-[carboxylase] <=> biotinyl-5'-AMP + Apo-[carboxylase]  (intracellular)
   Genes: AB57_0846

2. biotin:CoA ligase (AMP-forming), EC 6.2.1.11, 6.3.4.10, 6.3.4.11, 6.3.4.15, 6.3.4.9
   H(+) + ATP + biotin <=> diphosphate(3-) + biotinyl-5'-AMP  (intracellular)
   Genes: AB57_0846

3. 7,8-Diaminononanoate:carbon-dioxide cyclo-ligase, EC 6.3.3.3
   3 H(+) + dethiobiotin(1-) + ADP + phosphate <=> 7,8-diaminononanoate cation + CO(2) + ATP  (intracellular)
   Genes: AB57_0861 or MetaCyc_GHQY_875_MONOMER

4. glutaryl-[acp]-methyl-ester:malonyl-[acyl-carrier protein] C-acyltransferase (decarboxylating), EC 2.3.1.179, 2.3.1.41
   CO(2) + holo-[acyl-carrier protein] + 3-Ketopimeloyl-[acp] methyl ester <=> carboxyacetyl-[acyl-carrier protein] + Glutaryl-[acp] methyl ester  (intracellular)
   Genes: AB57_0909

5. glutaryl-[acp]-methyl-ester:NADP+ oxidoreductase, EC 1.3.1.10
   H(+) + NADPH + Enoylglutaryl-[acp] methyl ester <=> NADP(+) + Glutaryl-[acp] methyl ester  (intracellular)
   Genes: AB57_0616

6. 3-hydroxyglutaryl-[acp]-methyl-ester:NADP+ oxidoreductase, EC 1.1.1.100
   H(+) + NADPH + 3-Ketoglutaryl-[acp] methyl ester <=> NADP(+) + 3-Hydroxyglutaryl-[acp] methyl ester  (intracellular)
   Genes: AB57_0871 or AB57_1642 or AB57_2193 or AB57_2382

7. 3-hydroxyglutaryl-[acp]-methyl-ester hydro-lyase, EC 4.2.1.59
   H2O + Enoylglutaryl-[acp] methyl ester <=> 3-Hydroxyglutaryl-[acp] methyl ester  (intracellular)
   Genes: AB57_2311

8. 3-hydroxypimeloyl-[acp]-methyl-ester:NADP+ oxidoreductase, EC 1.1.1.100
   H(+) + NADPH + 3-Ketopimeloyl-[acp] methyl ester <=> NADP(+) + 3-Hydroxypimeloyl-[acp] methyl ester  (intracellular)
   Genes: AB57_0871 or AB57_1642 or AB57_2193 or AB57_2382

9. 3-hydroxypimeloyl-[acp]-methyl-ester hydro-lyase, EC 4.2.1.59
   H2O + Enoylpimeloyl-[acp] methyl ester <=> 3-Hydroxypimeloyl-[acp] methyl ester  (intracellular)
   Genes: AB57_2311

10. pimelyl-[acyl-carrier protein]-methyl-ester:NADP+ oxidoreductase, EC 1.3.1.10
   H(+) + NADPH + Enoylpimeloyl-[acp] methyl ester <=> Pimelyl-[acyl-carrier protein] methyl ester + NADP(+)  (intracellular)
   Genes: AB57_0616

11. pimelyl-[acyl-carrier protein] methyl ester hydrolase, EC 3.1.1.85
   Pimelyl-[acyl-carrier protein] + methanol <=> Pimelyl-[acyl-carrier protein] methyl ester + H2O  (intracellular)
   Genes: AB57_0856

12. S-adenosyl-L-methionine:malonyl-CoA O-methyltransferase, EC 2.1.1.197
   H(+) + S-adenosyl-L-homocysteine + Malonyl-[acp] methyl ester <=> S-adenosyl-L-methionine + carboxyacetyl-[acyl-carrier protein]  (intracellular)
   Genes: AB57_0860

13. dethiobiotin:sulfur sulfurtransferase, EC 2.8.1.6
   2 H(+) + dethiobiotin(1-) + 2 S-adenosyl-L-methionine + 2 e(-) + a sulfur acceptor <=> biotin + 2 5'-deoxyadenosine + 2 L-methionine zwitterion  (intracellular)
   Genes: AB57_1750

14. S-Adenosyl-L-methionine:8-amino-7-oxononanoate aminotransferase, EC 2.6.1.62
   8-amino-7-oxononanoic acid zwitterion + S-adenosyl-L-methionine <=> 7,8-diaminononanoate cation + S-adenosyl-4-methylthio-2-oxobutanoate  (intracellular)
   Genes: AB57_0857 or MetaCyc_GHQY_872_MONOMER

15. malonyl-[acyl-carrier protein]-methyl-ester:malonyl-[acyl-carrier protein] C-acyltransferase, EC 2.3.1.179, 2.3.1.41
   CO(2) + holo-[acyl-carrier protein] + 3-Ketoglutaryl-[acp] methyl ester <=> carboxyacetyl-[acyl-carrier protein] + Malonyl-[acp] methyl ester  (intracellular)
   Genes: AB57_0909

Genes: AB57_0846, AB57_1750, AB57_0861, MetaCyc_GHQY_875_MONOMER, AB57_0857, MetaCyc_GHQY_872_MONOMER, AB57_0856, AB57_0860, AB57_0871, AB57_1642, AB57_2193, AB57_2382, AB57_2311, AB57_0616, AB57_0909

Subsystem: Biotin metabolism